Path2Models BMID000000141372: Reactions with no subsystem (part 3 of 4)
Organism: Actinobacillus pleuropneumoniae serotype 5b (strain L20)
665 reactions and 414 genes.

reaction | equation | compartment | EC | gene rule | PMID
MNXR62640_i | 2 H(+) + 2-Methyl-4-amino-5-hydroxymethylpyrimidine diphosphate + 2-(2-carboxy-4-methylthiazol-5-yl)ethyl phosphate ⇌ diphosphate(3-) + CO(2) + thiamine(1+) monophosphate(2-) | intracellular | 2.5.1.3 | MetaCyc_GHV7_549_MONOMER | -
MNXR63219_i | H(+) + a 2(R)-hydroperoxy fatty acid ⇌ CO(2) + H2O + fatty aldehyde | intracellular | - | - | -
MNXR64144_i | H2O + fatty aldehyde + NAD(+) ⇌ 2 H(+) + NADH(2-) + a 2,3,4-saturated fatty acid | intracellular | 1.2.1.- | - | -
MNXR61858_i | diphosphate(3-) + AMP + a 2,3,4-saturated fatty acyl CoA ⇌ CoA + ATP + a 2,3,4-saturated fatty acid | intracellular | 6.2.1.3 | MetaCyc_GHV7_406_MONOMER or MetaCyc_GHV7_1448_MONOMER | -
MNXR62610_i | H(+) + NADH(2-) + 3-oxodecanoyl-CoA ⇌ (S)-3-hydroxydecanoyl-CoA + NAD(+) | intracellular | 1.1.1.35 | MetaCyc_GHV7_901_MONOMER | -
MNXR62629_i | H(+) + NADH(2-) + 3-oxohexanoyl-CoA ⇌ (S)-3-hydroxyhexanoyl-CoA + NAD(+) | intracellular | 1.1.1.35 | MetaCyc_GHV7_901_MONOMER | -
MNXR23953_i | H(+) + NADH(2-) + a trans tetradec-2-enoyl-[acp] ⇌ a myristoyl-[acp] + NAD(+) | intracellular | 1.3.1.9 | - | -
MNXR37201_i | holo-[acyl-carrier protein] + Kdo2-lipid A(6-) ⇌ (KDO)2-(lauroyl)-lipid IVA + a myristoyl-[acp] | intracellular | 2.3.1.- | MetaCyc_GHV7_177_MONOMER | -
MNXR37202_i | (KDO)2-(palmitoleoyl-myristoyl)-lipid A + holo-[acyl-carrier protein] ⇌ a myristoyl-[acp] + (KDO)2-(palmitoleoyl)-lipid IVA | intracellular | 2.3.1.- | MetaCyc_GHV7_177_MONOMER | -
MNXR23934_i | H(+) + NADH(2-) + a trans-octadec-2-enoyl-[acp] ⇌ a stearoyl-[acp] + NAD(+) | intracellular | 1.3.1.9 | - | -
MNXR22689_i | H(+) + NADH(2-) + 3-indoleglycolaldehyde ⇌ NAD(+) + indole-3-glycol | intracellular | 1.1.1.1 | MetaCyc_GHV7_1025_MONOMER or MetaCyc_GHV7_1224_MONOMER or MetaCyc_GHV7_2021_MONOMER | -
MNXR23949_i | H(+) + NADH(2-) + a trans hex-2-enoyl-[acp] ⇌ a hexanoyl-[acp] + NAD(+) | intracellular | 1.3.1.9 | - | -
MNXR23952_i | H(+) + NADH(2-) + a trans dodec-2-enoyl-[acp] ⇌ a dodecanoyl-[acp] + NAD(+) | intracellular | 1.3.1.9 | - | -
MNXR63796_i | H(+) + a dodecanoyl-[acp] + malonyl-CoA ⇌ CoA + CO(2) + a 3-oxo-myristoyl-[acp] | intracellular | 2.3.1.41 | MetaCyc_GHV7_1068_MONOMER or MetaCyc_GHV7_1419_MONOMER | -
MNXR61463_i | H(+) + 3-methyl-2-oxobutanoate + an [apo BCAA dehydrogenase E2 protein] N6-lipoyl-L-lysine ⇌ an [apo BCAA dehydrogenase E2 protein] N6-S-[2-methylpropanoyl]dihydrolipoyl-L-lysine + CO(2) | intracellular | 1.2.4.4 | - | -
MNXR19382_i | isobutyryl-CoA + an [apo BCAA dehydrogenase E2 protein] N6-dihydrolipoyl-L-lysine ⇌ an [apo BCAA dehydrogenase E2 protein] N6-S-[2-methylpropanoyl]dihydrolipoyl-L-lysine + CoA | intracellular | 2.3.1.168 | - | -
3-methyl-2-oxobutanoate:NAD+ oxidoreductase (CoA-mehtylpropanoylating) | CoA + 3-methyl-2-oxobutanoate + NAD(+) ⇌ NADH(2-) + CO(2) + isobutyryl-CoA | intracellular | 1.2.1.25 | - | -
MNXR19607_i | 2 H(+) + a [2-oxoglutarate dehydrogenase E2 protein] N6-lipoyl-L-lysine + 2-oxoglutarate ⇌ a [2-oxoglutarate dehydrogenase E2 protein] N6-S-succinyldihydrolipoyl-L-lysine + CO(2) | intracellular | 1.2.4.2 | MetaCyc_GHV7_465_MONOMER | -
MNXR63852_i | H(+) + a [2-oxoglutarate dehydrogenase E2 protein] N6-dihydrolipoyl-L-lysine + succinyl-CoA ⇌ CoA + a [2-oxoglutarate dehydrogenase E2 protein] N6-S-succinyldihydrolipoyl-L-lysine | intracellular | 2.3.1.61 | MetaCyc_GHV7_464_MONOMER | -
MNXR20389_i | glycine + a [glycine-cleavage complex H protein] N6-lipoyl-L-lysine ⇌ a [glycine-cleavage complex H protein] N6-aminomethyldihydrolipoyl-L-lysine + CO(2) | intracellular | 1.4.4.2 | - | -
MNXR20390_i | a [glycine-cleavage complex H protein] N6-aminomethyldihydrolipoyl-L-lysine + (6S)-5,6,7,8-tetrahydrofolate ⇌ a [glycine-cleavage complex H protein] N6-dihydrolipoyl-L-lysine + NH4(+) + (6R)-5,10-methylenetetrahydrofolate | intracellular | 2.1.2.10 | - | -
MNXR23378_i | H(+) + NADH(2-) + a [glycine-cleavage complex H protein] N6-lipoyl-L-lysine ⇌ a [glycine-cleavage complex H protein] N6-dihydrolipoyl-L-lysine + NAD(+) | intracellular | 1.8.1.4 | - | -
MNXR21331_i | H(+) + NADH(2-) + 4-hydroxybenzoyl-acetyl-CoA ⇌ 3-(4-hydroxyphenyl)-3-hydroxy-propionyl-CoA + NAD(+) | intracellular | 1.1.1.35 | MetaCyc_GHV7_901_MONOMER | -
Dihydrolipoamide:NAD+ oxidoreductase | H(+) + NADH(2-) + lipoamide ⇌ (R)-dihydrolipoamide + NAD(+) | intracellular | 1.8.1.4 | MetaCyc_GHV7_783_MONOMER | -
acyl-[acyl-carrier-protein]:NAD+ oxidoreductase | H(+) + NADH(2-) + a trans-2-enoyl-[acyl-carrier protein] ⇌ NAD(+) + acyl-[acyl-carrier protein] | intracellular | 1.3.1.9 | MetaCyc_GHV7_764_MONOMER | -
MNXR22918_i | H(+) + NADH(2-) + an [apo BCAA dehydrogenase E2 protein] N6-lipoyl-L-lysine ⇌ an [apo BCAA dehydrogenase E2 protein] N6-dihydrolipoyl-L-lysine + NAD(+) | intracellular | 1.8.1.4 | MetaCyc_GHV7_783_MONOMER | -
MNXR22345_i | H(+) + NADH(2-) + 3-[(3aS,4S,5R,7aS)-5-hydroxy-7a-methyl-1-oxo-octahydro-1H-inden-4-yl]-3-oxopropanoyl-CoA ⇌ NAD(+) + 3-[(3aS,4S,5R,7aS)-5-hydroxy-7a-methyl-1-oxo-octahydro-1H-inden-4-yl]-3-hydroxypropanoyl-CoA | intracellular | 1.1.1.35 | MetaCyc_GHV7_901_MONOMER | -
MNXR22344_i | H2O + (2E)-3-[(3aS,4S,5R,7aS)-5-hydroxy-7a-methyl-1-oxo-octahydro-1H-inden-4-yl]prop-2-enoyl-CoA ⇌ 3-[(3aS,4S,5R,7aS)-5-hydroxy-7a-methyl-1-oxo-octahydro-1H-inden-4-yl]-3-hydroxypropanoyl-CoA | intracellular | 4.2.1.- | - | -
MNXR4977_i | H(+) + NADH(2-) + D-tagaturonate ⇌ D-altronate + NAD(+) | intracellular | 1.1.1.58 | - | -
MNXR21032_i | H(+) + NADH(2-) + (5-hydroxyindol-3-yl)acetaldehyde ⇌ NAD(+) + 5-hydroxytryptophol | intracellular | 1.1.1.1 | MetaCyc_GHV7_1025_MONOMER or MetaCyc_GHV7_1224_MONOMER or MetaCyc_GHV7_2021_MONOMER | -
MNXR22917_i | H(+) + NADH(2-) + a [2-oxoglutarate dehydrogenase E2 protein] N6-lipoyl-L-lysine ⇌ a [2-oxoglutarate dehydrogenase E2 protein] N6-dihydrolipoyl-L-lysine + NAD(+) | intracellular | 1.8.1.4 | MetaCyc_GHV7_783_MONOMER | -
MNXR37188_i | H(+) + NADH(2-) + keto-D-fructuronate ⇌ D-mannonate + NAD(+) | intracellular | 1.1.1.57 | - | -
MNXR26379_i | 2 H(+) + NADH(2-) + urate ⇌ 9H-xanthine + H2O + NAD(+) | intracellular | 1.17.1.4 | - | -
MNXR61473_i | H(+) + NADH(2-) + a [lipoyl-carrier protein] N6-lipoyl-L-lysine ⇌ a [lipoyl-carrier protein] N6-dihydrolipoyl-L-lysine + NAD(+) | intracellular | 1.8.1.4 | MetaCyc_GHV7_783_MONOMER | -
MNXR335_i | H(+) + NADH(2-) + L-ribulose ⇌ NAD(+) + L-arabinitol | intracellular | 1.1.1.13 | MetaCyc_GHV7_256_MONOMER | -
MNXR37190_i | H(+) + NADH(2-) + beta-D-fructofuranose 6-phosphate(2-) ⇌ NAD(+) + D-mannitol 1-phosphate | intracellular | 1.1.1.17 | MetaCyc_GHV7_1680_MONOMER | -
3-Methylbutanol:NAD(P) oxidoreductase | H(+) + NADH(2-) + 3-methylbutanal ⇌ isoamylol + NAD(+) | intracellular | 1.1.1.1, 1.1.1.265 | MetaCyc_GHV7_1025_MONOMER or MetaCyc_GHV7_1224_MONOMER or MetaCyc_GHV7_2021_MONOMER | -
RXN66-478 | phytol + NAD(+) ⇌ phytenal: C20H38O + NADH(2-) + H(+) | intracellular | - | MetaCyc_GHV7_1025_MONOMER or MetaCyc_GHV7_1224_MONOMER or MetaCyc_GHV7_2021_MONOMER | -
MNXR22348_i | NADH(2-) + H2O ⇌ (6S)-6beta-hydroxy-1,4,5,6-tetrahydronicotinamide adenine dinucleotide | intracellular | - | - | -
MNXR9877_i | 2 H(+) + AMP + NMNH ⇌ NADH(2-) + H2O | intracellular | 3.6.1.18, 3.6.1.22, 3.6.1.9 | MetaCyc_GHV7_92_MONOMER | -
MNXR22349_i | NADH(2-) + H2O ⇌ (6R)-6beta-hydroxy-1,4,5,6-tetrahydronicotinamide adenine dinucleotide | intracellular | - | - | -
MNXR62429_i | H(+) + NADH(2-) + acetoacetyl-CoA ⇌ (S)-3-hydroxybutanoyl-CoA(4-) + NAD(+) | intracellular | 1.1.1.35 | MetaCyc_GHV7_901_MONOMER | -
MNXR64215_i | H2O + 2 NAD(+) + UDP-N-acetyl-alpha-D-mannosamine ⇌ 3 H(+) + 2 NADH(2-) + UDP-N-acetyl-beta-D-mannosaminouronate | intracellular | 1.1.1.- | MetaCyc_GHV7_1601_MONOMER | -
MNXR56888_i | H(+) + UDP + beta-D-ManNAcA-(1->4)-alpha-D-GlcNAc-1-diphospho-ditrans,octacis-undecaprenol ⇌ N-acetyl-D-glucosaminyldiphospho-ditrans,octacis-undecaprenol + UDP-N-acetyl-beta-D-mannosaminouronate | intracellular | 2.4.1.180 | MetaCyc_GHV7_1593_MONOMER | -
UDP-N-acetyl-D-glucosamine:undecaprenyl-phosphate N-acetyl-D-glucosamine phosphotransferase | UDP-N-acetyl-alpha-D-glucosamine(2-) + ditrans,octacis-undecaprenyl phosphate ⇌ N-acetyl-D-glucosaminyldiphospho-ditrans,octacis-undecaprenol + UMP(2-) | intracellular | 2.7.8.33 | MetaCyc_GHV7_1604_MONOMER | -
RXN-14025 | UMP(2-) + H2O ⇌ uridine + phosphate | intracellular | - | - | -
MNXR37391_i | ditrans,octacis-undecaprenyl phosphate + UDP-N-acetylmuramoyl-L-alanyl-γ-D-glutamyl-L-lysyl-D-alanine ⇌ N-acetylmuramoyl-L-alanyl-γ-D-glutamyl-L-lysyl- D-alanyl-diphosphoundecaprenol + UMP(2-) | intracellular | 2.7.8.13 | MetaCyc_GHV7_15_MONOMER | -
MNXR62354_i | H(+) + N-acetylmuramoyl-L-alanyl-D-glutamyl-L-lysyl-D-alanine-diphosphoundecaprenyl-N-acetylglucosamine + UDP ⇌ N-acetylmuramoyl-L-alanyl-γ-D-glutamyl-L-lysyl- D-alanyl-diphosphoundecaprenol + UDP-N-acetyl-alpha-D-glucosamine(2-) | intracellular | 2.4.1.227 | MetaCyc_GHV7_18_MONOMER | -
MNXR62270_i | H(+) + N-acetylglucosamine--N-acetylmuramyl-(pentapeptide) pyrophosphoryl-decaprenol + UDP ⇌ N-acetylmuramoyl-pentapeptide-diphospho-decaprenol + UDP-N-acetyl-alpha-D-glucosamine(2-) | intracellular | 2.4.1.227 | MetaCyc_GHV7_18_MONOMER | -
MNXR62269_i | UDP-N-acetylmuramoyl-L-alanyl-D-glutamyl-6-carboxy-L-lysyl-D-alanyl-D-alanine + trans,octacis-decaprenyl phosphate ⇌ N-acetylmuramoyl-pentapeptide-diphospho-decaprenol + UMP(2-) | intracellular | 2.7.8.- | MetaCyc_GHV7_15_MONOMER | -
MNXR36198_i | UDP-N-acetylmuramoyl-L-alanyl-gamma-D-glutamyl-L-lysyl-D-alanyl-D-alanine(3-) + ditrans,octacis-undecaprenyl phosphate ⇌ undecaprenyldiphosphonato-N-acetylmuramoyl-L-alanyl-D-gamma-glutamyl-L-lysyl-D-alanyl-D-alanine + UMP(2-) | intracellular | 2.7.8.13 | MetaCyc_GHV7_15_MONOMER | -
MNXR21100_i | H(+) + NADH(2-) + 3-methoxy-4-hydroxyphenylglycolaldehyde ⇌ 3-methoxy-4-hydroxyphenylglycol + NAD(+) | intracellular | 1.1.1.1 | MetaCyc_GHV7_1025_MONOMER or MetaCyc_GHV7_1224_MONOMER or MetaCyc_GHV7_2021_MONOMER | -
MNXR24159_i | NADH(2-) + Ox-Hybrid-Cluster-Proteins ⇌ Red-Hybrid-Cluster-Proteins + NAD(+) | intracellular | 1.-.-.- | MetaCyc_GHV7_1597_MONOMER | -
MNXR22324_i | H(+) + NADH(2-) + 3,22-dioxochol-4-en-24-oyl-CoA ⇌ NAD(+) + 22-hydroxy-3-oxochol-4-en-24-oyl-CoA | intracellular | 1.1.1.35 | MetaCyc_GHV7_901_MONOMER | -
Secondary_alcohol:NAD+ oxidoreductase | H(+) + NADH(2-) + ketone ⇌ a secondary alcohol + NAD(+) | intracellular | 1.1.1.1, 1.1.1.- | MetaCyc_GHV7_1025_MONOMER or MetaCyc_GHV7_1224_MONOMER or MetaCyc_GHV7_2021_MONOMER | -
MNXR61444_i | H(+) + NADH(2-) + 3-oxo-fatty acyl-CoA(4-) ⇌ a (3S)-3-hydroxyacyl-CoA + NAD(+) | intracellular | 1.1.1.211, 1.1.1.35 | MetaCyc_GHV7_901_MONOMER | -
MNXR20333_i | H2O + a trans-2-enoyl-CoA ⇌ a (3S)-3-hydroxyacyl-CoA | intracellular | 4.2.1.17, 4.2.1.74 | MetaCyc_GHV7_901_MONOMER | -
MNXR20609_i | a (3R)-3-hydroxyacyl-CoA ⇌ a (3S)-3-hydroxyacyl-CoA | intracellular | 5.1.2.3 | MetaCyc_GHV7_901_MONOMER | -
MNXR61625_i | CoA + 2-oxoglutarate + NAD(+) ⇌ NADH(2-) + CO(2) + succinyl-CoA | intracellular | - | MetaCyc_GHV7_464_MONOMER | -
MNXR61879_i | H(+) + CoA + N(2)-(3-carboxylatopropionyl)-L-arginine(1-) ⇌ L-argininium(1+) + succinyl-CoA | intracellular | 2.3.1.109 | - | -
MNXR64187_i | ADP + phosphate + succinyl-CoA ⇌ CoA + succinate(2-) + ATP | intracellular | 6.2.1.5 | MetaCyc_GHV7_461_MONOMER or MetaCyc_GHV7_462_MONOMER | -
R02508 | H(+) + succinate(2-) + cystathionine ⇌ L-cysteine zwitterion + O-succinyl-L-homoserinate(1-) | intracellular | 2.5.1.48 | APL_0683 | -
O3-acetyl-L-serine:thiosulfate 2-amino-2-carboxyethyltransferase (reducing, L-cysteine-forming) | H(+) + thioredoxin + trioxidosulfanidosulfate(1-) + O-acetyl-L-serine zwitterion ⇌ thioredoxin disulfide + acetate + L-cysteine zwitterion + HSO(3)(-) | intracellular | 2.5.1.47, 2.5.1.49, 4.2.99.8 | APL_0248 | -
O3-Acetyl-L-serine acetate-lyase (adding hydrogen sulfide) | 2 H(+) + acetate + L-selenocysteine zwitterion ⇌ H(+) + O-acetyl-L-serine zwitterion + hydrogen selenide | intracellular | 2.5.1.47 | MetaCyc_GHV7_254_MONOMER | -
MNXR21031_i | (5-hydroxyindol-3-yl)acetaldehyde + L-cysteine zwitterion ⇌ 5-hydroxyindole thiazolidine carboxylate + H2O | intracellular | - | - | -
MNXR23192_i | H(+) + HSO(3)(-) ⇌ HSO(3)(-) | intracellular | - | - | -
MNXR64198_i | thioredoxin ⇌ thioredoxin disulfide + 2 e(-) | intracellular | - | - | -
2'-Deoxyribonucleoside diphosphate:oxidized-thioredoxin 2'-oxidoreductase | thioredoxin + ribonucleoside diphosphate ⇌ thioredoxin disulfide + H2O + 2'-deoxyribonucleoside diphosphate | intracellular | 1.17.4.1 | MetaCyc_GHV7_152_MONOMER or MetaCyc_GHV7_153_MONOMER or MetaCyc_GHV7_1006_MONOMER or MetaCyc_GHV7_1007_MONOMER | -
MNXR63926_i | thioredoxin + alkyl hydroperoxide ⇌ thioredoxin disulfide + H2O + a primary alcohol | intracellular | 1.11.1.15 | MetaCyc_GHV7_1525_MONOMER | -
MNXR61891_i | acceptor beta-D-glucuronoside + H2O ⇌ a primary alcohol + D-glucuronate | intracellular | 3.2.1.31 | - | -
Glycerophosphodiester glycerophosphohydrolase | H2O + glycerol 1-phosphodiester ⇌ H(+) + sn-glycerol 3-phosphate(2-) + a primary alcohol | intracellular | 3.1.4.46 | MetaCyc_GHV7_387_MONOMER | -
MNXR63856_i | sn-glycerol 1-phosphate(2-) + a diacylglycerol prolipoprotein ⇌ a prolipoprotein + sn-glycerol 3-phosphate(2-) | intracellular | - | MetaCyc_GHV7_1961_MONOMER | -
MNXR61799_i | a prolipoprotein + H2O ⇌ a cleaved lipoprotein signal peptide + lipoprotein | intracellular | 3.4.23.36 | MetaCyc_GHV7_1559_MONOMER | -
MNXR55516_i | Ubiquinone-8 + sn-glycerol 3-phosphate(2-) ⇌ ubiquinol-8 + glycerone phosphate | intracellular | 1.1.5.3, 1.1.99.5 | MetaCyc_GHV7_388_MONOMER or MetaCyc_GHV7_389_MONOMER or MetaCyc_GHV7_390_MONOMER | -
MNXR49865_i | glycerone phosphate + an electron-transfer-related quinol ⇌ an electron-transfer-related quinone + sn-glycerol 3-phosphate(2-) | intracellular | 1.1.5.3 | MetaCyc_GHV7_388_MONOMER or MetaCyc_GHV7_389_MONOMER or MetaCyc_GHV7_390_MONOMER | -
MNXR49244_i | pyruvate + an electron-transfer-related quinol ⇌ an electron-transfer-related quinone + (R)-lactate | intracellular | 1.1.5.- | MetaCyc_GHV7_696_MONOMER | -
RXN-13805 | hexadecanedioyl-CoA: C37H60N7O19P3S + sn-glycerol 3-phosphate(2-) ⇌ CoA + 1-C16:0-DCA-2-LPA: C19H35O9P | intracellular | - | MetaCyc_GHV7_1368_MONOMER or MetaCyc_GHV7_1420_MONOMER or MetaCyc_GHV7_1120_MONOMER | -
MNXR61965_i | keto-D-fructuronate ⇌ D-glucuronate | intracellular | 5.3.1.12 | MetaCyc_GHV7_1034_MONOMER | -
2'-Deoxyribonucleoside triphosphate:oxydized-thioredoxin 2'-oxidoreductase | thioredoxin + ribonucleoside triphosphate ⇌ thioredoxin disulfide + H2O + 2'-deoxyribonucleoside triphosphate | intracellular | 1.17.4.2 | MetaCyc_GHV7_168_MONOMER | -
Deoxynucleoside triphosphate:DNA deoxynucleotidyltransferase | 2'-deoxyribonucleoside triphosphate + DNA ⇌ diphosphate(3-) + DNA | intracellular | 2.7.7.31, 2.7.7.49, 2.7.7.7 | MetaCyc_GHV7_2_MONOMER or MetaCyc_GHV7_275_MONOMER or MetaCyc_GHV7_483_MONOMER or MetaCyc_GHV7_887_MONOMER or MetaCyc_GHV7_1054_MONOMER or MetaCyc_GHV7_1118_MONOMER or MetaCyc_GHV7_1304_MONOMER or MetaCyc_GHV7_1541_MONOMER or MetaCyc_GHV7_1876_MONOMER or MetaCyc_GHV7_2070_MONOMER | -
MNXR36856_i | ATP + DNA ⇌ ADP + a double stranded DNA with 5'-terminal phosphate + phosphate | intracellular | 3.1.21.3 | MetaCyc_GHV7_643_MONOMER or MetaCyc_GHV7_645_MONOMER or MetaCyc_GHV7_1212_MONOMER | -
MNXR61646_i | H2O + DNA ⇌ a double stranded DNA with 5'-terminal phosphate | intracellular | 3.1.21.4, 3.1.21.5 | MetaCyc_GHV7_823_MONOMER | -
MNXR61647_i | H2O + DNA ⇌ a 5'-phospho terminated DNA + a 3'-hydroxy terminated DNA | intracellular | 3.1.21.7 | MetaCyc_GHV7_1257_MONOMER | -
MNXR36914_i | DNA + 2,6-diamino-5-formamido-4-hydroxypyrimidine ⇌ a DNA containing ring-opened 7-methylguanine + H2O | intracellular | 3.2.2.23 | MetaCyc_GHV7_2054_MONOMER | -
MNXR61938_i | DNA + NAD(+) + (deoxynucleotides)(m) ⇌ AMP + beta-nicotinamide D-ribonucleotide + (deoxynucleotides)(m) | intracellular | 6.5.1.2 | MetaCyc_GHV7_1324_MONOMER | -
MNXR61655_i | H2O + a RNA-DNA hybrid ⇌ DNA + a nucleoside monophosphate | intracellular | 3.1.26.4 | MetaCyc_GHV7_134_MONOMER or MetaCyc_GHV7_432_MONOMER | -
MNXR37944_i | a tRNA precursor with a 5' extension and a long 3' trailer ⇌ a tRNA precursor with a 5' extension + a nucleoside monophosphate | intracellular | 3.1.13.1 | MetaCyc_GHV7_766_MONOMER | -
MNXR38001_i | a tRNA precursor with a 5' extension and a short 3' extension ⇌ a tRNA precursor with a 5' extension + a nucleoside monophosphate | intracellular | 3.1.13.5 | MetaCyc_GHV7_187_MONOMER | -
MNXR37999_i | ribonucleoside diphosphate + a tRNA precursor with a 5' extension ⇌ a tRNA precursor with a 5' extension and a short 3' extension + phosphate | intracellular | 2.7.7.56 | MetaCyc_GHV7_55_MONOMER | -
MNXR37998_i | a tRNA precursor with a 5' extension and a long 3' trailer ⇌ a tRNA precursor with a 5' extension and a short 3' extension + a nucleoside monophosphate | intracellular | 3.1.13.1 | MetaCyc_GHV7_187_MONOMER or MetaCyc_GHV7_821_MONOMER or MetaCyc_GHV7_1284_MONOMER or MetaCyc_GHV7_766_MONOMER | -
MNXR19665_i | a tRNA precursor with a 5' extension and a short 3' extension ⇌ a single-stranded RNA + a tRNA precursor with a short 3' extension | intracellular | 3.1.26.5 | MetaCyc_GHV7_187_MONOMER or MetaCyc_GHV7_821_MONOMER or MetaCyc_GHV7_1284_MONOMER or MetaCyc_GHV7_2004_MONOMER | -
MNXR19663_i | RNase III mRNA processing substrate ⇌ RNase III processing product mRNA + 2 a single-stranded RNA | intracellular | 3.1.26.3 | MetaCyc_GHV7_187_MONOMER or MetaCyc_GHV7_821_MONOMER or MetaCyc_GHV7_1284_MONOMER or MetaCyc_GHV7_552_MONOMER or MetaCyc_GHV7_625_MONOMER | -
MNXR19661_i | RNase E degradation substrate mRNA ⇌ a single-stranded RNA | intracellular | 3.1.26.12 | MetaCyc_GHV7_187_MONOMER or MetaCyc_GHV7_821_MONOMER or MetaCyc_GHV7_1284_MONOMER or MetaCyc_GHV7_1471_MONOMER | -
MNXR24308_i | a tRNA precursor with a 5' extension ⇌ a single-stranded RNA + an uncharged tRNA | intracellular | 3.1.26.5 | MetaCyc_GHV7_187_MONOMER or MetaCyc_GHV7_821_MONOMER or MetaCyc_GHV7_1284_MONOMER or MetaCyc_GHV7_2004_MONOMER | -
MNXR24321_i | RNase E mRNA processing substrate ⇌ RNase E processing product mRNA + a single-stranded RNA | intracellular | 3.1.26.12 | MetaCyc_GHV7_187_MONOMER or MetaCyc_GHV7_821_MONOMER or MetaCyc_GHV7_1284_MONOMER or MetaCyc_GHV7_1471_MONOMER | -
MNXR24322_i | 5S rRNA + 2 a single-stranded RNA ⇌ 9S rRNA | intracellular | 3.1.26.12 | MetaCyc_GHV7_187_MONOMER or MetaCyc_GHV7_821_MONOMER or MetaCyc_GHV7_1284_MONOMER or MetaCyc_GHV7_1471_MONOMER | -
MNXR24323_i | RNase G degradation substrate mRNA ⇌ 2 a single-stranded RNA | intracellular | 3.1.26.12 | MetaCyc_GHV7_187_MONOMER or MetaCyc_GHV7_821_MONOMER or MetaCyc_GHV7_1284_MONOMER or MetaCyc_GHV7_1471_MONOMER | -
MNXR38002_i | a tRNA precursor with a short 3' extension ⇌ an uncharged tRNA + a nucleoside monophosphate | intracellular | 3.1.13.5 | MetaCyc_GHV7_187_MONOMER | -
MNXR38000_i | ribonucleoside diphosphate + an uncharged tRNA ⇌ a tRNA precursor with a short 3' extension + phosphate | intracellular | 2.7.7.56 | MetaCyc_GHV7_55_MONOMER | -
MNXR38004_i | a nucleoside monophosphate ⇌ mutated tRNA | intracellular | 3.1.13.1 | MetaCyc_GHV7_766_MONOMER | -
MNXR36848_i | a nucleoside monophosphate ⇌ RNase II degradation substrate mRNA | intracellular | 3.1.13.1 | MetaCyc_GHV7_187_MONOMER or MetaCyc_GHV7_821_MONOMER or MetaCyc_GHV7_1284_MONOMER or MetaCyc_GHV7_766_MONOMER | -
MNXR61639_i | H2O + oligonucleotide ⇌ a nucleoside monophosphate | intracellular | 3.1.13.3 | MetaCyc_GHV7_1146_MONOMER | -
MNXR61637_i | H2O + single-stranded DNA ⇌ a single-stranded oligodeoxyribonucleotide + a nucleoside monophosphate | intracellular | 3.1.11.6 | MetaCyc_GHV7_817_MONOMER or MetaCyc_GHV7_829_MONOMER | -
RXN0-7023 | RNase R degradation substrate RNA: + H2O ⇌ a nucleoside monophosphate + a diribonucleotide: | intracellular | - | MetaCyc_GHV7_1513_MONOMER | -
MNXR61634_i | H2O + DNA ⇌ DNA + a nucleoside monophosphate | intracellular | 3.1.11.1 | MetaCyc_GHV7_682_MONOMER | -
MNXR36846_i | DNA ⇌ DNA + a nucleoside monophosphate | intracellular | 3.1.11.2 | MetaCyc_GHV7_991_MONOMER | -
5'-ribonucleotide phosphohydrolase | H2O + a nucleoside monophosphate ⇌ ribonucleoside + phosphate | intracellular | 3.1.3.31, 3.1.3.5 | MetaCyc_GHV7_137_MONOMER or MetaCyc_GHV7_779_MONOMER or MetaCyc_GHV7_1993_MONOMER | -
3'-Ribonucleotide phosphohydrolase | H2O + nucleoside 3'-phosphate ⇌ ribonucleoside + phosphate | intracellular | 3.1.3.31, 3.1.3.6 | MetaCyc_GHV7_656_MONOMER | -
MNXR24313_i | a polycistronic tRNA precursor ⇌ a tRNA precursor with a 5' extension and a short 3' extension + a polycistronic tRNA precursor | intracellular | 3.1.26.12 | MetaCyc_GHV7_187_MONOMER or MetaCyc_GHV7_821_MONOMER or MetaCyc_GHV7_1284_MONOMER or MetaCyc_GHV7_1471_MONOMER | -
MNXR24306_i | a polycistronic tRNA precursor ⇌ a polycistronic tRNA precursor + a tRNA precursor with a 5' extension and a long 3' trailer | intracellular | 3.1.26.12 | MetaCyc_GHV7_187_MONOMER or MetaCyc_GHV7_821_MONOMER or MetaCyc_GHV7_1284_MONOMER or MetaCyc_GHV7_1471_MONOMER | -
MNXR63935_i | Dimethylallyl diphosphate + polynucleotide ⇌ diphosphate(3-) + a tRNA containing N6-dimethylallyladenosine | intracellular | 2.5.1.75 | MetaCyc_GHV7_2022_MONOMER | -
MNXR62726_i | diphosphate(3-) + AMP + eicosapentaenoyl-CoA ⇌ CoA + all-cis-5,8,11,14,17-icosapentaenoate + ATP | intracellular | 6.2.1.3 | MetaCyc_GHV7_406_MONOMER or MetaCyc_GHV7_1448_MONOMER | -
MNXR20176_i | a biotinylated [BCCP monomer] + diphosphate(3-) + AMP ⇌ a [biotin-carboxyl-carrier protein monomer] + ATP + biotin | intracellular | 6.3.4.15 | MetaCyc_GHV7_1917_MONOMER | -
MNXR2010_i | diphosphate(3-) + AMP + oleoyl-CoA(4-) ⇌ CoA + ATP + oleate | intracellular | 6.2.1.3 | MetaCyc_GHV7_406_MONOMER or MetaCyc_GHV7_1448_MONOMER | -
MNXR22988_i | diphosphate(3-) + AMP + acyl-CoA ⇌ CoA + ATP + oleate | intracellular | 6.2.1.3 | MetaCyc_GHV7_406_MONOMER or MetaCyc_GHV7_1448_MONOMER | -
MNXR63932_i | H(+) + a 1,2-diacylglycerol-3-phosphate + CTP(3-) ⇌ diphosphate(3-) + a CDP-2,3,4-saturated-diacylglycerol | intracellular | 2.7.7.41 | MetaCyc_GHV7_422_MONOMER | -
MNXR1994_i | caprate + CoA + ATP ⇌ diphosphate(3-) + AMP + decanoyl-CoA | intracellular | 6.2.1.3 | - | -
MNXR64149_i | diphosphate(3-) + AMP + a straight chain 2,3,4-saturated fatty acyl CoA ⇌ CoA + ATP + a straight chain 2,3,4-saturated fatty acid | intracellular | 6.2.1.- | - | -
MNXR64148_i | H2O + fatty aldehyde + NAD(+) ⇌ 2 H(+) + NADH(2-) + a straight chain 2,3,4-saturated fatty acid | intracellular | 1.2.1.- | - | -
MNXR22914_i | H(+) + NADH(2-) + 3-methylthiopropanal ⇌ 3-methylthiopropanol + NAD(+) | intracellular | 1.1.1.1 | MetaCyc_GHV7_1025_MONOMER or MetaCyc_GHV7_1224_MONOMER or MetaCyc_GHV7_2021_MONOMER | -
MNXR22320_i | H(+) + NADH(2-) + 3,24-dioxocholest-4-en-26-oyl-CoA ⇌ NAD(+) + 24-hydroxy-3-oxocholest-4-en-26-oyl-CoA | intracellular | 1.1.1.35 | MetaCyc_GHV7_901_MONOMER | -
MNXR20704_i | H2O + octanal + NAD(+) ⇌ 2 H(+) + NADH(2-) + octanoate | intracellular | 1.2.1.3 | MetaCyc_GHV7_2075_MONOMER | -
RXN0-7024 | (-)-ureidoglycolate + NAD(+) ⇌ oxalurate + NADH(2-) + H(+) | intracellular | - | - | -
RXN66-479 | phytenal: C20H38O + NAD(+) + H2O ⇌ phytenate: C20H37O2 + NADH(2-) + 2 H(+) | intracellular | - | - | -
(S)-Propane-1,2-diol:NAD+ oxidoreductase | H(+) + NADH(2-) + (S)-lactaldehyde ⇌ (S)-propane-1,2-diol + NAD(+) | intracellular | 1.1.1.77 | MetaCyc_GHV7_1745_MONOMER | -
RXN-13854 | NH4(+) + 2 H2O + 3 NAD(+) ⇌ nitrite + 3 NADH(2-) + 4 H(+) | intracellular | - | MetaCyc_GHV7_108_MONOMER | -
MNXR62049_i | nitrite + ferricytochrome ⇌ nitrate + ferrocytochrome | intracellular | 1.9.6.1 | MetaCyc_GHV7_107_MONOMER or MetaCyc_GHV7_1461_MONOMER | -
RXN66-480 | phytenate: C20H37O2 + ATP + CoA ⇌ phytenoyl-CoA: C41H68N7O17P3S + AMP + diphosphate(3-) | intracellular | - | MetaCyc_GHV7_406_MONOMER or MetaCyc_GHV7_1448_MONOMER | -
MNXR2041_i | diphosphate(3-) + AMP + octanoyl-CoA(4-) ⇌ CoA + ATP + octanoate | intracellular | 6.2.1.2, 6.2.1.3 | - | -
RXN66-484 | pristanate + CoA + ATP ⇌ pristanoyl-CoA + diphosphate(3-) + AMP | intracellular | - | - | -
MNXR14612_i | diphosphate(3-) + RNA ⇌ RNA + ribonucleoside triphosphate | intracellular | 2.7.7.48, 2.7.7.6 | MetaCyc_GHV7_1783_MONOMER or MetaCyc_GHV7_1784_MONOMER or MetaCyc_GHV7_1845_MONOMER or MetaCyc_GHV7_1889_MONOMER | -
MNXR17217_i | RNA + ribonucleoside diphosphate ⇌ RNA + phosphate | intracellular | 2.7.7.56, 2.7.7.8 | MetaCyc_GHV7_586_MONOMER or MetaCyc_GHV7_55_MONOMER | -
MNXR61660_i | RNA + H2O ⇌ a 3' phosphooligonucleotide + nucleoside 3'-phosphate | intracellular | 3.1.27.1, 3.1.27.5 | MetaCyc_GHV7_187_MONOMER or MetaCyc_GHV7_821_MONOMER or MetaCyc_GHV7_1284_MONOMER | -
ATP:nucleoside-diphosphate phosphotransferase | H(+) + ATP + ribonucleoside diphosphate ⇌ ribonucleoside triphosphate + ADP | intracellular | 2.7.4.6 | MetaCyc_GHV7_360_MONOMER | -
MNXR55353_i | diphosphate(3-) + (Z)-15-tetracosenoyl-CoA + AMP ⇌ CoA + ATP + nervonate | intracellular | 6.2.1.3 | MetaCyc_GHV7_406_MONOMER or MetaCyc_GHV7_1448_MONOMER | -
MNXR63945_i | H(+) + diphosphate(3-) + GTP ⇌ H(+) + guanosine 3'-diphosphate 5'-triphosphate + H2O | intracellular | 3.1.7.2 | MetaCyc_GHV7_1888_MONOMER | -
MNXR3900_i | H2O + dATP ⇌ H(+) + diphosphate(3-) + dAMP | intracellular | 3.6.1.- | MetaCyc_GHV7_1167_MONOMER | -
MNXR20707_i | diphosphate(3-) + AMP + 3-phenylpropionyl-CoA ⇌ CoA + 3-phenylpropionate + ATP | intracellular | - | - | -
RXN66-483 | a 2-methyl branched 2,3,4-saturated fatty acid: + CoA + ATP ⇌ a 2-methyl branched 2,3,4-saturated fatty acyl-CoA: + diphosphate(3-) + AMP | intracellular | - | MetaCyc_GHV7_406_MONOMER or MetaCyc_GHV7_1448_MONOMER | -
MNXR2015_i | diphosphate(3-) + AMP + linoleoyl-CoA(4-) ⇌ CoA + linoleate + ATP | intracellular | 6.2.1.3 | MetaCyc_GHV7_406_MONOMER or MetaCyc_GHV7_1448_MONOMER | -
MNXR63196_i | 2 H(+) + diphosphate(3-) + AMP + a [tRNAIle2]-2-lysidine34 ⇌ a [tRNAIle2]-cytidine34 + ATP + L-lysinium(1+) | intracellular | 6.3.4.19 | MetaCyc_GHV7_1581_MONOMER | -
MNXR64141_i | diphosphate(3-) + AMP + a 3-methyl-branched 2,3,4-saturated fatty acyl-CoA ⇌ CoA + ATP + a 3-methyl-branched 2,3,4-saturated fatty acid | intracellular | 6.2.1.- | MetaCyc_GHV7_406_MONOMER or MetaCyc_GHV7_1448_MONOMER | -
MNXR22341_i | diphosphate(3-) + AMP + 3-[(3aS,4S,7aS)-7a-methyl-1,5-dioxo-octahydro-1H-inden-4-yl]propanoyl-CoA ⇌ CoA + ATP + 9,17-dioxo-1,2,3,4,10,19-hexanorandrostan-5-oate | intracellular | 6.2.1.3 | MetaCyc_GHV7_406_MONOMER or MetaCyc_GHV7_1448_MONOMER | -
MNXR62071_i | ATP + messenger RNA ⇌ diphosphate(3-) + messenger RNA | intracellular | 2.7.7.19 | MetaCyc_GHV7_181_MONOMER | -
MNXR55347_i | diphosphate(3-) + AMP + α-linolenoyl-CoA ⇌ CoA + ATP + alpha-linolenate | intracellular | 6.2.1.3 | MetaCyc_GHV7_406_MONOMER or MetaCyc_GHV7_1448_MONOMER | -
MNXR24870_i | diphosphate(3-) + a uridylylated PII protein ⇌ a PII protein + UTP (3-) | intracellular | 2.7.7.59 | MetaCyc_GHV7_607_MONOMER | -
diphosphate phosphohydrolase | H(+) + 2 phosphate ⇌ diphosphate(3-) + H2O | intracellular | 3.6.1.1 | MetaCyc_GHV7_1965_MONOMER | -
MNXR24844_i | ATP + a tRNA precursor + 2 CTP(3-) ⇌ 3 diphosphate(3-) + a tRNA containing a 3' CCA end | intracellular | 2.7.7.72 | MetaCyc_GHV7_930_MONOMER | -
MNXR64146_i | diphosphate(3-) + AMP + a (R)-2-hydroxy straight chain 2,3,4-saturated fatty acyl CoA ⇌ CoA + ATP + a (R)-2-hydroxy straight chain 2,3,4-saturated fatty acid | intracellular | 6.2.1.- | - | -
MNXR20434_i | ATP + a glutamine synthase ⇌ diphosphate(3-) + adenylyl-glutamine synthase | intracellular | 2.7.7.42 | MetaCyc_GHV7_983_MONOMER | -
MNXR62670_i | 2 H(+) + 3-oxocholest-4-en-26-oate + CoA + ATP ⇌ diphosphate(3-) + AMP + 3-oxocholest-4-en-26-oyl-CoA | intracellular | 6.2.1.3 | MetaCyc_GHV7_406_MONOMER or MetaCyc_GHV7_1448_MONOMER | -
MNXR61980_i | CoA + O-succinyl-L-homoserinate(1-) ⇌ L-homoserine zwitterion + succinyl-CoA | intracellular | 2.3.1.46 | - | -
MNXR64196_i | H2O + (S)-2,3,4,5-tetrahydrodipicolinate(2-) + succinyl-CoA ⇌ CoA + L-2-succinylamino-6-oxoheptanedioate(3-) | intracellular | 2.3.1.117 | MetaCyc_GHV7_1928_MONOMER | -
MNXR22886_i | H(+) + 3-methyl-2-oxobutanoate ⇌ CO(2) + isobutyraldehyde | intracellular | 4.1.1.72 | MetaCyc_GHV7_736_MONOMER | -
MNXR64018_i | a cis-delta19-C38:1-[acp] + a malonyl-[acp] ⇌ a cis-delta21-3-oxo-C40:1-[acp] + CO(2) + holo-[acyl-carrier protein] | intracellular | 2.3.1.41 | MetaCyc_GHV7_1068_MONOMER or MetaCyc_GHV7_1419_MONOMER | -
MNXR64043_i | H(+) + a cis-delta21-3-oxo-C40:1-[acp] + NADPH ⇌ a cis-delta21-3-hydroxyC40:1-[acp] + NADP(+) | intracellular | 1.1.1.100 | - | -
MNXR20965_i | H(+) + a 3-oxo-cis-Δ7-tetradecenoyl-[acp] + NADPH ⇌ a 3R-hydroxy cis Δ7-tetradecenoyl-[acp] + NADP(+) | intracellular | 1.1.1.100 | MetaCyc_GHV7_2056_MONOMER | -
MNXR20966_i | a 3R-hydroxy cis Δ7-tetradecenoyl-[acp] ⇌ a trans-Δ3-cis-Δ7-tetradecenoyl-[acp] + H2O | intracellular | 4.2.1.59 | - | -
MNXR3146_i | H(+) + (S)-2-hydroxy-2-ethyl-3-oxobutanoate + NADPH ⇌ (2R,3R)-2,3-dihydroxy-3-methylpentanoate + NADP(+) | intracellular | 1.1.1.86 | MetaCyc_GHV7_1920_MONOMER | -
RXN-14014 | (4S)-4-hydroxy-2,3,4,5-tetrahydro-(2S)-dipicolinate + NADPH + H(+) ⇌ (S)-2,3,4,5-tetrahydrodipicolinate(2-) + NADP(+) + H2O | intracellular | - | MetaCyc_GHV7_693_MONOMER | -
MNXR23892_i | H(+) + a 3-oxo-cis-vaccenoyl-[acp] + NADPH ⇌ a (R)-3-hydroxy-cis-vaccenoyl-[acp] + NADP(+) | intracellular | 1.1.1.100 | - | -